Arginine and proline metabolism in Methanocaldococcus jannaschii (strain ATCC 43067 / DSM 2661 / JAL-1 / JCM 10045 / NBRC 100440)
Subsystem of Path2Models BMID000000140493, a genome-scale metabolic model of Methanocaldococcus jannaschii (strain ATCC 43067 / DSM 2661 / JAL-1 / JCM 10045 / NBRC 100440). It holds 22 reactions and 17 genes.
The model assigns no subsystems; reactions are grouped by the KEGG pathway of their KEGG reaction, so a group may be only a fragment of its pathway. Arrows are two-way because the pipeline did not curate directions.

1. 2-(Nomega-L-arginino)succinate arginine-lyase (fumarate-forming), EC 4.3.2.1
   L-argininium(1+) + fumarate(2-) <=> (N(omega)-L-arginino)succinate(1-)  (intracellular)
   Genes: argH [MJ_0791]
   KEGG R01086

2. L-Citrulline:L-aspartate ligase (AMP-forming), EC 6.3.4.5
   H(+) + diphosphate(3-) + AMP + (N(omega)-L-arginino)succinate(1-) <=> L-citrulline zwitterion + ATP + L-aspartate(1-)  (intracellular)
   Genes: MJ_RS02265 [MJ_0429]
   KEGG R01954

3. Carbamoyl-phosphate:L-ornithine carbamoyltransferase, EC 2.1.3.3
   H(+) + L-citrulline zwitterion + phosphate <=> L-ornithinium(1+) + carbamoyl phosphate(2-)  (intracellular)
   Genes: argF [MJ_0881]
   KEGG R01398

4. N2-Acetyl-L-ornithine amidohydrolase, EC 3.5.1.14, 3.5.1.16
   H2O + N(2)-acetyl-L-ornithine zwitterion <=> L-ornithinium(1+) + acetate  (intracellular)
   Genes: MJ_RS08000 [MJ_1497] or argJ [MJ_0186]
   KEGG R00669

5. N2-Acetyl-L-ornithine:L-glutamate N-acetyltransferase, EC 2.3.1.35
   L-ornithinium(1+) + N-acetyl-L-glutamate(2-) <=> N(2)-acetyl-L-ornithine zwitterion + L-glutamate  (intracellular)
   Genes: argJ [MJ_0186] or MJ_RS08000 [MJ_1497]
   KEGG R02282

6. N2-Acetyl-L-ornithine:2-oxoglutarate aminotransferase, EC 2.6.1.11
   2-oxoglutarate + N(2)-acetyl-L-ornithine zwitterion <=> 2-acetamido-5-oxopentanoate + L-glutamate  (intracellular)
   Genes: MJ_RS03850 [MJ_0721]
   KEGG R02283

7. N-acetyl-L-glutamate-5-semialdehyde:NADP+ 5-oxidoreductase (phosphrylating), EC 1.2.1.38
   H(+) + N-acetyl-L-gamma-glutamyl phosphate(3-) + NADPH <=> 2-acetamido-5-oxopentanoate + NADP(+) + phosphate  (intracellular)
   Genes: argC [MJ_1096]
   KEGG R03443

8. L-Glutamate:NADP+ oxidoreductase (deaminating), EC 1.4.1.13, 1.4.1.2, 1.4.1.3, 1.4.1.4
   H2O + NADP(+) + L-glutamate <=> H(+) + NH4(+) + 2-oxoglutarate + NADPH  (intracellular)
   Genes: MJ_RS00005 [MJ_0001] or mfnC [MJ_0684]
   KEGG R00248

9. L-erythro-4-hydroxyglutamate:2-oxoglutarate aminotransferase, EC 2.6.1.1, 2.6.1.23
   2-oxoglutarate + 4-hydroxy-L-glutamate(1-) <=> L-glutamate + D-4-hydroxy-2-oxoglutarate  (intracellular)
   Genes: MJ_RS00005 [MJ_0001] or mfnC [MJ_0684]
   KEGG R05052

10. D-Aspartate:2-oxoglutarate aminotransferase, EC 2.6.1.21
   4-hydroxy-L-glutamate(1-) + oxaloacetate <=> D-4-hydroxy-2-oxoglutarate + D-aspartate(1-)  (intracellular)
   Genes: MJ_RS00005 [MJ_0001] or mfnC [MJ_0684]
   KEGG R05053

11. L-Glutamate:ammonia ligase (ADP-forming), EC 6.3.1.2
   H(+) + L-glutamine zwitterion + ADP + phosphate <=> NH4(+) + ATP + L-glutamate  (intracellular)
   Genes: glnA [MJ_1346]
   KEGG R00253

12. acetyl-CoA:L-glutamate N-acetyltransferase, EC 2.1.4.1, 2.3.1.1
   H(+) + CoA + N-acetyl-L-glutamate(2-) <=> acetyl-CoA(4-) + L-glutamate  (intracellular)
   Genes: argJ [MJ_0186]
   KEGG R00259

13. L-Glutamine amidohydrolase, EC 1.4.1.13, 1.4.7.1, 3.5.1.2, 3.5.1.38, 4.3.3.6, 6.3.5.4, 6.3.5.5
   H2O + L-glutamine zwitterion <=> NH4(+) + L-glutamate  (intracellular)
   Genes: glnA [MJ_1346]
   KEGG R00256

14. L-glutamate:NAD+ oxidoreductase (deaminating), EC 1.4.1.2, 1.4.1.3, 1.4.1.4
   H2O + NAD(+) + L-glutamate <=> H(+) + NADH(2-) + NH4(+) + 2-oxoglutarate  (intracellular)
   Genes: MJ_RS00005 [MJ_0001] or mfnC [MJ_0684]
   KEGG R00243

15. N-acetyl-L-citrulline amidohydrolase, EC 3.5.1.16, 3.5.1.-
   H2O + N-acetyl-L-citrullinate <=> L-citrulline zwitterion + acetate  (intracellular)
   Genes: MJ_RS08000 [MJ_1497]
   KEGG R09107

16. S-adenosyl-L-methionine carboxy-lyase [(5-deoxy-5-adenosyl)(3-aminopropyl)methylsulfonium-forming], EC 4.1.1.50
   H(+) + S-adenosyl-L-methionine <=> CO(2) + S-adenosylmethioninaminium  (intracellular)
   Genes: speD [MJ_0315]
   KEGG R00178

17. S-adenosylmethioninamine:putrescine 3-aminopropyltransferase, EC 2.5.1.16
   H(+) + spermidine(3+) + 5'-S-methyl-5'-thioadenosine <=> putrescine + S-adenosylmethioninaminium  (intracellular)
   Genes: speE [MJ_0313]
   KEGG R01920

18. S-adenosylmethioninamine:spermidine 3-aminopropyltransferase, EC 2.5.1.16, 2.5.1.22
   H(+) + 5'-S-methyl-5'-thioadenosine + spermine(4+) <=> spermidine(3+) + S-adenosylmethioninaminium  (intracellular)
   Genes: speE [MJ_0313]
   KEGG R02869

19. Agmatine amidinohydrolase, EC 3.5.3.11
   H2O + agmatinium(2+) <=> urea + putrescine  (intracellular)
   Genes: speB [MJ_0309]
   KEGG R01157

20. L-arginine carboxy-lyase (agmatine-forming), EC 4.1.1.19
   H(+) + L-argininium(1+) <=> CO(2) + agmatinium(2+)  (intracellular)
   Genes: MJ_RS01665 [MJ_0316]
   KEGG R00566

21. ATP:N-acetyl-L-glutamate 5-phosphotransferase, EC 2.7.2.8
   ATP + N-acetyl-L-glutamate(2-) <=> N-acetyl-L-gamma-glutamyl phosphate(3-) + ADP  (intracellular)
   Genes: argB [MJ_0069]
   KEGG R02649

22. N-Methylimidazolidine-2,4-dione amidohydrolase (ATP-hydrolysing), EC 3.5.2.14
   2 H(+) + N-carbamoylsarcosinate + ADP + phosphate <=> N-methylhydantoin + 2 H2O + ATP  (intracellular)
   Genes: MJ_RS05190 [MJ_0963] or MJ_RS05195 [MJ_0964]
   KEGG R03187

Genes: MJ_RS02265, argH, glnA, speE, speD, argF, argJ, argB, argC, MJ_RS03850, MJ_RS08000, MJ_RS00005, mfnC, MJ_RS05190, MJ_RS05195, MJ_RS01665, speB